AGORA2 Klebsiella pneumoniae VAKPC252: Aminobenzoate degradation
Organism: Klebsiella pneumoniae VAKPC252
9 reactions and 17 genes.
Reactions are grouped by the subsystem they have in other AGORA2 strains.

1. 4 hydroxybenzoate carboxy lyase phenol forming (4HBZCL)
   4-hydroxybenzoate + H+ <-> CO2 + Phenol  (cytoplasm)
   Genes: HK40_RS20900

2. Aryl dialkyl phosphate hydrolase (ADAPH)
   Aryl dialkyl phosphate + H2O <-> Dialkyl phosphate + H+ + Phenol  (cytoplasm)
   Genes: WP_002923203.1 or HK40_RS04220

3. 4-Nitrophenyl phosphate phosphohydrolase (4NTPPH2), EC 3.1.3.1, 3.1.3.2, 3.1.3.41
   4-nitrophenyl phosphate(2-) + H2O -> H+ + phosphate + 4-Hydroxynitrobenzene, p-Nitrophenol  (cytoplasm)
   Genes: WP_004232385.1 or HK40_RS00740 or WP_002904854.1 or WP_002904861.1 or WP_002902516.1 or WP_004151530.1 or WP_002895889.1

4. ATP:anthranilate N-adenylyltransferase (AAT)
   anthranilate + ATP <-> N-Adenylylanthranilate + Diphosphate  (cytoplasm)
   Genes: HK40_RS08530

5. 4-aminobenzoate,NADPH:oxygen oxidoreductase (1-hydroxylating, decarboxylating) (ABZOOR)
   4-Aminobenzoate + 2 H+ + NADPH + O2 -> 4-Aminophenol + CO2 + H2O + NADP+  (cytoplasm)
   Genes: WP_002887467.1 or HK40_RS21470

6. 4-aminobenzoate,NADH:oxygen oxidoreductase (1-hydroxylating, decarboxylating) (ABZOR)
   4-Aminobenzoate + 2 H+ + NADH + O2 -> 4-Aminophenol + CO2 + H2O + NAD+  (cytoplasm)
   Genes: WP_002887467.1 or HK40_RS21470

7. Acylamide aminohydrolase (BZAMAH), EC 3.5.1.4
   Benzamide + H2O -> benzoate + Ammonium  (cytoplasm)
   Genes: HK40_RS25020 or HK40_RS18090

8. Digallate acylhydrolase (DGLTAH)
   Digallate + H2O <-> 2 Gallate + H+  (cytoplasm)
   Genes: WP_004151556.1

9. Dihydrophloroglucinol hydrolase (DHPGH)
   Dihydrophloroglucinol + H2O <-> 3-Hydroxy-5-oxohexanoate + H+  (cytoplasm)
   Genes: HK40_RS10730

Genes: HK40_RS20900, WP_004232385.1, HK40_RS00740, WP_002904854.1, WP_002904861.1, WP_002902516.1, WP_004151530.1, WP_002895889.1, HK40_RS08530, WP_002887467.1, HK40_RS21470, WP_002923203.1, HK40_RS04220, HK40_RS25020, HK40_RS18090, WP_004151556.1, HK40_RS10730